One subsystem of Lactobacillus salivarius strain JCM 1047 (Tjmoutinho/Lactobacillus), a genome-scale metabolic model of Ligilactobacillus salivarius: 3 reactions and 2 genes.
The model file names no subsystems; reactions are grouped by the subsystem or pathway that their identifiers have in BiGG, VMH, KEGG or MetaCyc, so a group may be only a fragment of its pathway.

1. 4-hydroxy-5-phenyltetrahydro-1,3-oxazin-2-one:NAD+ oxidoreductase, EC 1.1.1.1
   NAD + 4-Hydroxy-5-phenyltetrahydro-1,3-oxazin-2-one ⇌ NADH + H+ + 5-Phenyl-1,3-oxazinane-2,4-dione  (cytosol)
   Genes: 1624__SBML_DOT2SBML_DOT__peg_._1546 or 1624__SBML_DOT2SBML_DOT__peg_._1797

2. alcophosphamide:NAD+ oxidoreductase, EC 1.1.1.1
   NADH + H+ + Aldophosphamide ⇌ NAD + Alcophosphamide  (cytosol)
   Genes: 1624__SBML_DOT2SBML_DOT__peg_._1546 or 1624__SBML_DOT2SBML_DOT__peg_._1797

3. 2-phenyl-1,3-propanediol monocarbamate:NAD+ oxidoreductase, EC 1.1.1.1
   NAD + 2-Phenyl-1,3-propanediol monocarbamate ⇌ NADH + H+ + 3-Carbamoyl-2-phenylpropionaldehyde  (cytosol)
   Genes: 1624__SBML_DOT2SBML_DOT__peg_._1546 or 1624__SBML_DOT2SBML_DOT__peg_._1797

Genes: 1624__SBML_DOT2SBML_DOT__peg_._1546, 1624__SBML_DOT2SBML_DOT__peg_._1797

Subsystem: Drug metabolism - cytochrome P450